One subsystem of M_xanthus_V4_efflux_P_Yeast (BondonMickael/M_xanthus-E_coli-Predation), a genome-scale metabolic model of an organism or community that the file does not name: 6 reactions and 7 genes.
The model file names no subsystems; reactions are grouped by the subsystem or pathway that their identifiers have in BiGG, VMH, KEGG or MetaCyc, so a group may be only a fragment of its pathway.

1. ATP phosphohydrolase (molybdate-importing) [c], EC 3.6.3.29
   ATP [cytosol] + H2O [cytosol] + Molybdate [extracellular space] -> ADP [cytosol] + H+ [cytosol] + Molybdate [cytosol] + Phosphate [cytosol]
   Genes: MXAN_6643 or MXAN_6644

2. adenylyl-molybdopterin:molybdate molybdate transferase (AMP-forming) [c], EC 2.10.1.1
   Adenylated molybdopterin + Molybdate -> Molybdoenzyme molybdenum cofactor + AMP + H2O + H+  (cytosol)
   Genes: MXAN_4212 and MXAN_7413

3. [c], EC 4.6.1.17
   (8S)-3',8-cyclo-7,8-dihydroguanosine 5'-triphosphate + H2O + H+ <-> Precursor Z + PPi  (cytosol)
   Genes: MXAN_1956

4. [c], EC 2.8.1.12
   Precursor Z + 2 Thiocarboxylated-MPT-synthases <-> Molybdopterin + 2 Thi-S + 3 H+  (cytosol)
   Genes: MXAN_2564

5. thiocarboxylated molybdopterin synthase:cyclic pyranopterin monophosphate sulfurtransferase [c], EC 2.8.1.12
   Precursor Z + 2 Thiocarboxylated-MPT-synthases <-> 2 MPT-Synthases + Molybdopterin + 3 H+  (cytosol)
   Genes: MXAN_2564

6. adenylyltransferase and sulfurtransferase MOCS3 [c], EC 2.7.7.80
   MPT-Synthases + ATP + H+ <-> Carboxyadenylated-MPT-synthases + PPi  (cytosol)
   Genes: MXAN_2588

Subsystem: molybdenum cofactor biosynthesis